# Fatty Acid Biosynthesis (SMP0426109)

Organism: Agrobacterium tumefaciens F2
Category: Metabolite Pathway / Metabolic
Propagated by homology from SMP0000919

## Description
The fatty acid biosynthesis starts from acetyl-CoA reacting either with a holo-[acp] through a 3-oxoacyl-[acp] synthase 3 resulting in an acetyl-[acp] or react with hydrogen carbonate through an ATP driven acetyl-CoA carboxylase resulting in a malonyl-CoA. Malonyl-CoA reacts with a holo-acp] through a malonyl-CoA-ACP transacylase resulting in a malonyl-[acp]. This compound can react with a KASI protein resulting in an acetyl-[acp]. A malonyl-[acp] can also react with an acetyl-[acp] through KASI and KASII or with acetyl-CoA through a beta-ketoacyl-ACP synthase to produce an acetoacetyl-[acp]. An acetoacetyl-[acp] is also known as a 3-oxoacyl-[acp]. A 3-oxoacyl-[acp] is reduced through a NDPH mediated 3-oxoacyl-[acp] reductase resulting in a (3R)-3-hydroxyacyl-[acp] (R3 hydroxydecanoyl-[acp]) which can either join the fatty acid metabolism, be dehydrated by an 3R-hydroxymyristoyl-[acp] dehydratase to produce a trans-2-enoyl-[acp] or be dehydrated by a hydroxydecanoyl-[acp] to produce a trans-delta2 decenoyl-[acp]. Trans-2-enoyl-[acp] is reduced by a NADH driven enoyl-[acp] reductase resulting in a 2,3,4-saturated fatty acyl-[acp]. This product then reacts with malonyl-[acp] through KASI and KASII resulting in a holo-acyl carrier protein and a 3- oxoacyl-[acp]. Trans-delta2 decenoyl-[acp] reacts with a 3-hydroxydecanoyl-[acp] dehydrase producing a cis-delta 3-decenoyl-ACP. This product then reacts with KASI to produce a 3-oxo-cis-delta5-dodecenoyl-[acp], which in turn is reduced by a NADPH driven 3-oxoacyl-[acp] resulting in a 3R-hydroxy cis delta5-dodecenoyl-acp. This product is dehydrated by a (3R)-hydroxymyristoyl-[acp] dehydratase resulting in a trans-delta 3- cis-delta 5-dodecenoyl-[acp] which in turn is reduced by a NADH driven enoyl-[acp] reductase resulting in a cis-delta5-dodecenoyl-acp which becomes a metabolite of fatty acid metabolism